# Cardiolipin Biosynthesis CL(i-12:0/a-13:0/i-24:0/a-21:0)[rac] (SMP0408527)

Organism: Mus musculus
Category: Metabolite Pathway / Metabolic

## Description
Cardiolipin (CL) is an important component of the inner mitochondrial membrane where it constitutes about 20% of the total lipid composition. It is essential for the optimal function of numerous enzymes that are involved in mitochondrial energy metabolism (Wikipedia). Cardiolipin biosynthesis occurs mainly in the mitochondria, but there also exists an alternative synthesis route for CDP-diacylglycerol that takes place in the endoplasmic reticulum. This second route may supplement this pathway. All membrane-localized enzymes are coloured dark green in the image. First, dihydroxyacetone phosphate (or glycerone phosphate) from glycolysis is used by the cytosolic enzyme glycerol-3-phosphate dehydrogenase [NAD(+)] to synthesize sn-glycerol 3-phosphate. Second, the mitochondrial outer membrane enzyme glycerol-3-phosphate acyltransferase esterifies an acyl-group to the sn-1 position of sn-glycerol 3-phosphate to form 1-acyl-sn-glycerol 3-phosphate (lysophosphatidic acid or LPA). Third, the enzyme 1-acyl-sn-glycerol-3-phosphate acyltransferase converts LPA into phosphatidic acid (PA or 1,2-diacyl-sn-glycerol 3-phosphate) by esterifying an acyl-group to the sn-2 position of the glycerol backbone. PA is then transferred to the inner mitochondrial membrane to continue cardiolipin synthesis. Fourth, magnesium-dependent phosphatidate cytidylyltransferase catalyzes the conversion of PA into CDP-diacylglycerol. Fifth, CDP-diacylglycerol--glycerol-3-phosphate 3-phosphatidyltransferase synthesizes phosphatidylglycerophosphate (PGP). Sixth, phosphatidylglycerophosphatase and protein-tyrosine phosphatase dephosphorylates PGP to form phosphatidylglycerol (PG). Last, cardiolipin synthase catalyzes the synthesis of cardiolipin by transferring a phosphatidyl group from a second CDP-diacylglycerol to PG. It requires a divalent metal cation cofactor.

## Reactions among these elements
1. Dihydroxyacetone phosphate + NADH => Glycerol 3-phosphate + NAD; enzyme: Glycerol-3-phosphate dehydrogenase [NAD(+)], cytoplasmic (Gpd1)
2. Isododecanoyl-CoA + Glycerol 3-phosphate => Coenzyme A + LysoPA(i-12:0/0:0); enzyme: Glycerol-3-phosphate acyltransferase
3. LysoPA(i-12:0/0:0) + Anteisotridecanoyl-CoA => PA(i-12:0/a-13:0) + Coenzyme A; enzyme: 1-Acyl-sn-glycerol-3-phosphate acyltransferase epsilon
4. Cytidine triphosphate + PA(i-12:0/a-13:0) => Pyrophosphate + CDP-DG(i-12:0/a-13:0); enzyme: Phosphatidate cytidylyltransferase 2
5. CDP-DG(i-12:0/a-13:0) + Glycerol 3-phosphate => PGP(i-12:0/a-13:0) + Cytidine monophosphate; enzyme: CDP-diacylglycerol--glycerol-3-phosphate 3-phosphatidyltransferase, mitochondrial

## Proteins
Glycerol-3-phosphate dehydrogenase [NAD(+)], cytoplasmic (Gpd1, P13707); Glycerol-3-phosphate dehydrogenase [NAD(+)], cytoplasmic (Gpd1, Q5DTS5); 1-Acyl-sn-glycerol-3-phosphate acyltransferase epsilon (Agpat5, Q9D1E8); 1-acyl-sn-glycerol-3-phosphate acyltransferase epsilon (Agpat5, Q8CGN6); Phosphatidate cytidylyltransferase 2 (Cds2, Q99L43); Phosphatidate cytidylyltransferase 2 (Cds2, Q6NSU1); CDP-diacylglycerol--glycerol-3-phosphate 3-phosphatidyltransferase, mitochondrial (Pgs1, Q8BHF7); CDP-diacylglycerol--glycerol-3-phosphate 3-phosphatidyltransferase, mitochondrial (Pgs1, Q8R4R7); Phosphatidylglycerophosphatase and protein-tyrosine phosphatase 1 (Ptpmt1, Q66GT5); Phosphatidylglycerophosphatase and protein-tyrosine phosphatase 1 (Ptpmt1, Q9D622); Glycerol-3-phosphate acyltransferase; Cardiolipin synthase

## Genes in the diagram
Gpam, Crls1

## Metabolites
Anteisotridecanoyl-CoA; CDP-DG(i-12:0/a-13:0); CDP-DG(i-24:0/a-21:0); Coenzyme A; Cytidine monophosphate; Cytidine triphosphate; Dihydroxyacetone phosphate; Glycerol 3-phosphate; Hydrogen Ion; Isododecanoyl-CoA; LysoPA(i-12:0/0:0); NAD; NADH; PA(i-12:0/a-13:0); PG(16:0/16:0); PGP(i-12:0/a-13:0); Phosphate; Pyrophosphate; Water

## References
PMID 3027100, PMID 3755721, PMID 3015943, PMID 1721057, PMID 16682971, PMID 16141072